One subsystem of mbry_add_c0_from_modelseed (xinlia/BuildGEM), a genome-scale metabolic model of Methylocystis bryophila: 15 reactions and 14 genes.
The model file names no subsystems; reactions are grouped by the subsystem or pathway that their identifiers have in BiGG, VMH, KEGG or MetaCyc, so a group may be only a fragment of its pathway.

- Pimeloyl-CoA + L-Alanine + H+ -> CoA + CO2 + 8-Amino-7-oxononanoate in the cytosol. 6-Carboxyhexanoyl-CoA:L-alanine C-carboxyhexanoyltransferase (decarboxylating) (EC 2.3.1.47), encoded by B1812_10575 or B1812_14730.
- 8-Amino-7-oxononanoate + S-Adenosyl-L-methionine -> S-Adenosyl-4-methylthio-2-oxobutanoate + 7-8-Diaminononanoate in the cytosol. S-Adenosyl-L-methionine:8-amino-7-oxononanoate aminotransferase (EC 2.6.1.62), encoded by B1812_14720.
- 7-8-Diaminononanoate + ATP + CO2 -> ADP + Phosphate + 3 H+ + Dethiobiotin in the cytosol. 7,8-Diaminononanoate:carbon-dioxide cyclo-ligase (EC 6.3.3.3), encoded by B1812_14725.
- S + Dethiobiotin + 2 e- + 2 S-Adenosyl-L-methionine -> 2 5'-Deoxyadenosine + 2 L-Methionine + BIOT in the cytosol. dethiobiotin:sulfur sulfurtransferase (EC 2.8.1.6), encoded by B1812_12600.
- BIOT + ATP -> PPi + Biotinyl-5-AMP in the cytosol. Biotin:CoA ligase (AMP-forming) (EC 6.2.1.11, 6.3.4.10, 6.3.4.11), encoded by B1812_03650.
- Biotinyl-5-AMP + Apo-[carboxylase] -> Holo-[carboxylase] + AMP + 2 H+ in the cytosol. Biotinyl-5'-AMP:apo-[carboxylase] ligase (AMP-forming) (EC 6.3.4.10, 6.3.4.11, 6.3.4.15), encoded by B1812_03650.
- 7-Hydroxy-7-oxoheptanoyl-[acyl-carrier protein] + L-Alanine + H+ -> CO2 + 8-Amino-7-oxononanoate + ACP in the cytosol. RXN-11484 (EC 2.3.1.47), encoded by B1812_10575 or B1812_14730.
- Malonyl-CoA methyl ester + Malonyl-acyl-carrierprotein- -> CO2 + ACP + 3-Ketoglutaryl-[acp] methyl ester in the cytosol. malonyl-[acyl-carrier protein]-methyl-ester:malonyl-[acyl-carrier protein] C-acyltransferase, encoded by B1812_12260.
- 3-Ketoglutaryl-[acp] methyl ester + NADPH + H+ -> 3-Hydroxyglutaryl-[acp] methyl ester + NADP in the cytosol. 3-hydroxyglutaryl-[acp]-methyl-ester:NADP+ oxidoreductase, encoded by B1812_02995 or B1812_09290 or B1812_18780 or B1812_21470.
- 3-Hydroxyglutaryl-[acp] methyl ester -> Enoylglutaryl-[acp] methyl ester + H2O in the cytosol. 3-hydroxyglutaryl-[acp]-methyl-ester hydro-lyase, encoded by B1812_20455.
- NADPH + H+ + Enoylglutaryl-[acp] methyl ester -> Glutaryl-[acp] methyl ester + NADP in the cytosol. glutaryl-[acp]-methyl-ester:NADP+ oxidoreductase, encoded by B1812_06235 or B1812_12265.
- Malonyl-acyl-carrierprotein- + Glutaryl-[acp] methyl ester -> 3-Ketopimeloyl-[acp] methyl ester + CO2 + ACP in the cytosol. glutaryl-[acp]-methyl-ester:malonyl-[acyl-carrier protein] C-acyltransferase (decarboxylating), encoded by B1812_12260.
- NADPH + H+ + 3-Ketopimeloyl-[acp] methyl ester -> 3-Hydroxypimeloyl-[acp] methyl ester + NADP in the cytosol. 3-hydroxypimeloyl-[acp]-methyl-ester:NADP+ oxidoreductase, encoded by B1812_02995 or B1812_09290 or B1812_18780 or B1812_21470.
- 3-Hydroxypimeloyl-[acp] methyl ester -> Enoylpimeloyl-[acp] methyl ester + H2O in the cytosol. 3-hydroxypimeloyl-[acp]-methyl-ester hydro-lyase, encoded by B1812_20455.
- NADPH + H+ + Enoylpimeloyl-[acp] methyl ester -> O-[S-(6-methoxycarbonylhexanoyl)pantetheine-4'-phosphoryl]-L-serine(1-) residue + NADP in the cytosol. pimelyl-[acyl-carrier protein]-methyl-ester:NADP+ oxidoreductase, encoded by B1812_06235 or B1812_12265.

Genes: B1812_03650, B1812_12600, B1812_14725, B1812_14720, B1812_10575, B1812_14730, B1812_02995, B1812_09290, B1812_18780, B1812_21470, B1812_20455, B1812_06235, B1812_12265, B1812_12260

Subsystem: Biotin metabolism